One subsystem of AGORA2 Escherichia coli KTE178, a genome-scale metabolic model of Escherichia coli KTE178, version 2.01: 19 reactions and 18 genes.

- D-Fructose 1-phosphate ⇌ Dihydroxyacetone phosphate + D-Glyceraldehyde in the cytosol. D-Fructose 1-Phosphate D-Glyceraldehyde-3-Phosphate-Lyase (EC 4.1.2.13), encoded by A137_RS06675.
- L-Fuculose 1-phosphate ⇌ Dihydroxyacetone phosphate + (S)-lactaldehyde in the cytosol. L-fuculose 1-phosphate aldolase (EC 4.1.2.17), encoded by A137_RS07345.
- L-Rhamnulose 1-phosphate ⇌ Dihydroxyacetone phosphate + (S)-lactaldehyde in the cytosol. Rhamnulose-1-phosphate aldolase (EC 4.1.2.19), encoded by A137_RS01285.
- L-fucose ⇌ L-fuculose in the cytosol. L-fucose isomerase (EC 5.3.1.25), encoded by A137_RS07335.
- ATP + L-fuculose → ADP + L-Fuculose 1-phosphate + H+ in the cytosol. L-fuculokinase (EC 2.7.1.51), encoded by A137_RS07330.
- ATP + D-Mannose → ADP + H+ + D-Mannose 6-phosphate in the cytosol. Hexokinase (D-Mannose:ATP) (EC 2.7.1.1, 2.7.1.7), no gene assigned.
- D-Mannose 6-phosphate ⇌ D-Fructose 6-phosphate in the cytosol. Mannose-6-Phosphate Isomerase (EC 5.3.1.8), encoded by A137_RS10815 or A137_RS13405.
- D-Mannitol 1-phosphate + NAD+ ⇌ D-Fructose 6-phosphate + H+ + NADH in the cytosol. mannitol-1-phosphate 5-dehydrogenase (EC 1.1.1.17), encoded by A137_RS02880.
- NAD+ + D-Sorbitol 6-phosphate ⇌ D-Fructose 6-phosphate + H+ + NADH in the cytosol. sorbitol-6-phosphate dehydrogenase (EC 1.1.1.140), encoded by A137_RS24275 or A137_RS07815.
- D-Mannose 1-phosphate ⇌ D-Mannose 6-phosphate in the cytosol. Phosphomannomutase (EC 5.4.2.8), encoded by A137_RS10820.
- GDP + H+ + D-Mannose 1-phosphate → GDP-alpha-D-mannose(2-) + phosphate in the cytosol. Mannose-1-Phosphate Guanylyltransferase (GDP) (EC 2.7.7.22), encoded by A137_RS10815.
- GDP-alpha-D-mannose(2-) → GDP-4-dehydro-6-deoxy-alpha-D-mannose(2-) + H2O in the cytosol. GDP-D-Mannose Dehydratase (EC 4.2.1.47), encoded by A137_RS10795.
- GDP-4-dehydro-6-deoxy-alpha-D-mannose(2-) + H+ + NADPH → GDP-L-fucose(2-) + NADP+ in the cytosol. GDP-L-Fucose Synthase (EC 1.1.1.271), encoded by A137_RS10800.
- H2O + mannotriose (beta-1,4) ⇌ D-Galactose + Melibiose in the cytosol. Alpha-galactosidase (EC 3.2.1.22), encoded by A137_RS23670.
- L-Rhamnose ⇌ L-Rhamnulose in the cytosol. L-rhamnose isomerase (EC 5.3.1.14), encoded by A137_RS01280.
- ATP + L-Rhamnulose → ADP + H+ + L-Rhamnulose 1-phosphate in the cytosol. rhamnulokinase (EC 2.7.1.5), encoded by A137_RS01275.
- NADPH + L-Sorbose 1-phosphate ⇌ NADP+ + D-Sorbitol 6-phosphate in the cytosol. L-sorbose 1-phosphate reductase (EC 1.1.1.-), encoded by A137_RS24300.
- D-glucose ⇌ D-Fructose in the cytosol. xylose isomerase (EC 5.3.1.5), encoded by A137_RS03040.
- ATP + D-Fructose → ADP + D-Fructose 6-phosphate + H+ in the cytosol. Hexokinase (D-Fructose:ATP) (EC 2.7.1.1, 2.7.1.4), no gene assigned.

Genes: A137_RS06675, A137_RS07335, A137_RS07330, A137_RS07345, A137_RS10800, A137_RS10795, A137_RS02880, A137_RS10815, A137_RS13405, A137_RS23670, A137_RS10820, A137_RS01280, A137_RS01275, A137_RS01285, A137_RS24275, A137_RS07815, A137_RS24300, A137_RS03040

Subsystem: Fructose and mannose metabolism